One subsystem of 1349827.3 (emmamglass/PATHGENN), a genome-scale metabolic model of Campylobacter jejuni subsp. jejuni M129: 6 reactions and 8 genes.
The model file names no subsystems; reactions are grouped by the subsystem or pathway that their identifiers have in BiGG, VMH, KEGG or MetaCyc, so a group may be only a fragment of its pathway.
The model names genes by KEGG entries, such as psed:DM292_00360. These are probably homologs, not this organism's own genes.

1. Undecaprenyl-diphosphate phosphohydrolase, EC 3.6.1.27
   Bactoprenyl diphosphate + H2O => Phosphate + 2 H+ + Undecaprenylphosphate  (cytosol)
   Genes: psed:DM292_00360 or cjl:PJ17_01030

2. Udpmurac(Oyl-L-Ala-D-Gamma-Glu-L-Lys-D-Ala-D-Ala):Undecaprenyl-Phosphate Phospho-N-Acetylmuramoyl-Pentapeptide-Transferase, EC 2.7.8.13
   Undecaprenylphosphate + UDPMurAc(oyl-L-Ala-D-gamma-Glu-L-Lys-D-Ala-D-Ala) <=> UMP + MurAc(oyl-L-Ala-D-gamma-Glu-L-Lys-D-Ala-D-Ala)-diphospho- undecaprenol  (cytosol)
   Genes: cjl:PJ17_02130

3. Udp-N-Acetylmuramoyl-L-Alanyl-Gamma-D-Glutamyl-Meso-2,6-Diaminopimeloyl-D-Alanyl-D-Alanine:Undecaprenyl-Phosphate Phospho-N-Acetylmuramoyl-Pentapeptide-Transferase, EC 2.7.8.13
   UDP-N-acetylmuramoyl-L-alanyl-D-glutamyl-6-carboxy-L-lysyl-D-alanyl- D-alanine + Undecaprenylphosphate <=> UMP + Undecaprenyl-diphospho-N-acetylmuramoyl-L-alanyl-D-glutamyl-meso-2-6-diaminopimeloyl-D-alanyl-D-alanine  (cytosol)
   Genes: cjl:PJ17_02130

4. Udp-N-Acetyl-D-Glucosamine:Undecaprenyl-Diphospho-N-Acetylmuramoyl-L-Alanyl-Gamma-D-Glutamyl-Meso-2,6-Diaminopimeloyl-D-Alanyl-D-Alanine 4-Beta-N-Acetylglucosaminlytransferase, EC 2.4.1.227
   Undecaprenyl-diphospho-N-acetylmuramoyl-L-alanyl-D-glutamyl-meso-2-6-diaminopimeloyl-D-alanyl-D-alanine + UDP-N-acetylglucosamine <=> Undecaprenyl-diphospho-N-acetylmuramoyl--N-acetylglucosamine-L-ala-D-glu-meso-2-6-diaminopimeloyl-D-ala-D-ala + UDP  (cytosol)
   Genes: cje:Cj1039 or lxy:O159_16300

5. Udp-N-Acetyl-D-Glucosamine:N-Acetyl-Alpha-D-Muramyl(Oyl-L-Ala-Gamma-D-Glu-L-Lys-D-Ala-D-Ala)-Diphosphoundecaprenol 4-Beta-N-Acetylglucosaminlytransferase, EC 2.4.1.227
   MurAc(oyl-L-Ala-D-gamma-Glu-L-Lys-D-Ala-D-Ala)-diphospho- undecaprenol + UDP-N-acetylglucosamine <=> Undecaprenyl-diphospho-N-acetylmuramoyl-(N-acetylglucosamine)-L-alanyl-gamma-D-glutamyl-L-lysyl-D-alanyl-D-alanine + UDP  (cytosol)
   Genes: cje:Cj1039 or lxy:O159_16300

6. Udp-N-Acetylmuramoyl-L-Alanyl-D-Glutamyl-L-Lysine:Alanyl-D-Alanine Ligase (Adp-Forming), EC 6.3.2.10
   UDP-N-acetylmuramoyl-L-alanyl-D-glutamyl-L-lysine + ATP + Ala-Ala <=> UDP-N-acetylmuramoyl-L-alanyl-D-glutamyl-L-lysyl-D-alanyl-D-alanine + ADP + Phosphate + H+  (cytosol)
   Genes: hmo:HM1_1592 or cjl:PJ17_03860 or kim:G3T16_04170

Genes: cje:Cj1039, lxy:O159_16300, cjl:PJ17_02130, psed:DM292_00360, cjl:PJ17_01030, hmo:HM1_1592, cjl:PJ17_03860, kim:G3T16_04170

Subsystem: Peptidoglycan biosynthesis